Amino sugar and nucleotide sugar metabolism in Hyphomonas polymorpha PS728
Subsystem of 1280954.3 (emmamglass/ProbioticsAndWomensHealth), a genome-scale metabolic model of Hyphomonas polymorpha PS728. It holds 14 reactions and 19 genes.
The model file names no subsystems; reactions are grouped by the subsystem or pathway that their identifiers have in BiGG, VMH, KEGG or MetaCyc, so a group may be only a fragment of its pathway.
Identifiers like led:BBK82_12055 are KEGG genes, often of other species, which seem to stand in for this genome's matching genes.

- N-Acetyl-D-glucosamine 6-phosphate + H2O <-> D-Glucosamine phosphate + Acetate in the cytosol. N-Acetyl-D-glucosamine-6-phosphate amidohydrolase (EC 3.5.1.25), encoded by led:BBK82_12055 or meg:DKB62_07440 or agg:C1N71_11440.
- D-Glucosamine phosphate <-> D-Glucosamine1-phosphate in the cytosol. Phosphoglucosamine Mutase (EC 5.4.2.10), encoded by hne:HNE_0168.
- Acetyl-CoA + D-Glucosamine1-phosphate -> CoA + H+ + N-Acetyl-D-glucosamine1-phosphate in the cytosol. Glucosamine-1-Phosphate N-Acetyltransferase (EC 2.3.1.157), encoded by hne:HNE_0705.
- N-Acetyl-D-glucosamine1-phosphate + UTP <-> PPi + UDP-N-acetylglucosamine in the cytosol. Udp-N-Acetylglucosamine Diphosphorylase (EC 2.7.7.23), encoded by hne:HNE_0705.
- UDP-N-acetylglucosamine + Phosphoenolpyruvate -> UDP-N-acetylglucosamine enolpyruvate + Phosphate in the cytosol. Phosphoenolpyruvate:Udp-N-Acetyl-D-Glucosamine 1-Carboxyvinyl-Transferase (EC 2.5.1.7), encoded by jli:EXU32_07655 or mpli:E1742_16830 or hne:HNE_1344.
- UDP-MurNAc + NADP <-> UDP-N-acetylglucosamine enolpyruvate + NADPH + H+ in the cytosol. UDP-N-acetylmuramate:NADP+ oxidoreductase (EC 1.1.1.158, 1.3.1.98), encoded by hne:HNE_0397 or lpk:LACPI_1000.
- UDP-MurNAc + NAD <-> NADH + H+ + UDP-N-acetylglucosamine enolpyruvate in the cytosol. UDP-N-acetylmuramate:NADP+ oxidoreductase (EC 1.1.1.158, 1.3.1.98), encoded by hne:HNE_0397 or lpk:LACPI_1000.
- UDP-N-acetylglucosamine -> UDP-2-acetamido-2,6-dideoxy-beta-L-arabino-4-hexulose + H2O in the cytosol. Udp-N-Acetylglucosamine Hydro-Lyase (Inverting; Udp-2-Acetamido-2,6-Dideoxy-Beta-L-Arabino-Hexos-4-Ulose-Forming) (EC 4.2.1.115), encoded by nmg:Nmag_0147.
- UDP-N-acetylglucosamine <-> UDP-N-acetyl-D-mannosamine in the cytosol. UDP-N-acetyl-D-glucosamine 2-epimerase (EC 5.1.3.14), no gene assigned.
- Chitobiose + H2O <-> 2 N-Acetyl-beta-D-glucosamine in the cytosol. chitobiose N-acetylglucosaminohydrolase (EC 3.2.1.52), encoded by hne:HNE_2048 or sru:SRU_0372 or rmr:Rmar_0925 or ark:D6B99_12610 or rbar:AWN76_000305.
- UDP-2-acetamido-4-amino-2,4,6-trideoxy-beta-L-altrose + Acetyl-CoA -> UDP-2,4-bis(acetamido)-2,4,6-trideoxy-beta-L-altropyranose + CoA + H+ in the cytosol. acetyl-CoA:UDP-4-amino-4,6-dideoxy-N-acetyl-beta-L-altrosamine 4-N-acetyltransferase (EC 2.3.1.-, 2.3.1.202), encoded by ham:HALO0902.
- CDP-4-dehydro-3,6-dideoxy-D-glucose + H2O + NAD <-> CDP-4-dehydro-6-deoxy-D-glucose + NADH + H+ in the cytosol. CDP-4-dehydro-3,6-dideoxy-D-glucose:NAD+ 3-oxydoreductase (EC 1.17.1.1), encoded by bgo:BM43_3936.
- H2O + NADP + CDP-4-dehydro-3,6-dideoxy-D-glucose <-> NADPH + H+ + CDP-4-dehydro-6-deoxy-D-glucose in the cytosol. CDP-4-dehydro-3,6-dideoxy-D-glucose:NADP+ 3-oxydoreductase (EC 1.17.1.1), encoded by bgo:BM43_3936.
- UDP-L-arabinose <-> UDP-xylose in the cytosol. Udp-D-Xylose 4-Epimerase (EC 5.1.3.5), encoded by hne:HNE_1200.

Genes: led:BBK82_12055, meg:DKB62_07440, agg:C1N71_11440, hne:HNE_0397, lpk:LACPI_1000, hne:HNE_2048, sru:SRU_0372, rmr:Rmar_0925, ark:D6B99_12610, rbar:AWN76_000305, jli:EXU32_07655, mpli:E1742_16830, hne:HNE_1344, ham:HALO0902, hne:HNE_0168, bgo:BM43_3936, hne:HNE_1200, hne:HNE_0705, nmg:Nmag_0147